KBase model GCF_000021865.1: Biotin metabolism
Organism: Rhodobacter capsulatus SB 1003
3 reactions and 3 genes.
The model file names no subsystems; reactions are grouped by the subsystem or pathway that their identifiers have in BiGG, VMH, KEGG or MetaCyc, so a group may be only a fragment of its pathway.

reaction | equation | compartment | EC | gene rule | PMID
rxn02297_c0: 6-Carboxyhexanoyl-CoA:L-alanine C-carboxyhexanoyltransferase (decarboxylating) | L-Alanine + H+ + Pimeloyl-CoA → CoA + CO2 + 8-Amino-7-oxononanoate | cytosol | 2.3.1.47 | RCAP_RS16620 | -
rxn02312_c0: S-Adenosyl-L-methionine:8-amino-7-oxononanoate aminotransferase | S-Adenosyl-L-methionine + 8-Amino-7-oxononanoate ⇌ 7-8-Diaminononanoate + S-Adenosyl-4-methylthio-2-oxobutanoate | cytosol | 2.6.1.62 | bioA [RCAP_RS16630] | -
rxn02277_c0: 7,8-Diaminononanoate:carbon-dioxide cyclo-ligase | ATP + CO2 + 7-8-Diaminononanoate → ADP + Phosphate + 3 H+ + Dethiobiotin | cytosol | 6.3.3.3 | bioD [RCAP_RS16625] | -

Genes: bioA, bioD, RCAP_RS16620